iAM957_Single-cell_model (extrevaro/CYANICA): Pyruvate metabolism
Organism: an organism or community that the file does not name
13 reactions and 23 genes.

1. malic enzyme (NADP)
   NADP+ + L-Malate -> NADPH + Pyruvate + CO2  (cytosol)
   Genes: Av_2458

2. pyruvate dehydrogenase
   NAD+ + Pyruvate + CoA -> NADH + CO2 + Acetyl-CoA  (cytosol)
   Genes: Av_1491 and Av_4276 and Av_3176 and Av_1927

3. homocitrate synthase
   H2O + Acetyl-CoA + 2-Oxoglutarate -> H+ + CoA + Homocitrate  (cytosol)
   Genes: Av_0938 or Av_3956 or Av_4041

4. acetyl-CoA carboxylase, reversible
   ATP + Acetyl-CoA + Bicarbonate <-> ADP + H+ + Phosphate + Malonyl-CoA  (cytosol)
   Genes: Av_0185 and Av_0516 and Av_2314 and Av_2535

5. phosphoenolpyruvate synthase
   ATP + H2O + Pyruvate -> 2 H+ + Phosphate + Phosphoenolpyruvate + AMP  (cytosol)
   Genes: Av_3388 or Av_3841 or Av_4569

6. phosphoenolpyruvate carboxylase
   H2O + Phosphoenolpyruvate + CO2 -> H+ + Phosphate + Oxaloacetate  (cytosol)
   Genes: Av_2134

7. pyruvate-ferredoxin oxidoreductase
   Pyruvate + CoA + 2 Oxidized ferredoxin -> H+ + CO2 + Acetyl-CoA + 2 Reduced ferredoxin  (cytosol)
   Genes: Av_1080 or Av_3046

8. D-lactate dehydrogenase
   NAD+ + D-Lactate <-> H+ + NADH + Pyruvate  (cytosol)
   Genes: Av_2660

9. Propionate kinase
   ADP + Propanoyl phosphate <-> ATP + Propionate (n-C3:0)  (cytosol)
   Genes: Av_0490

10. acetate kinase
   ATP + Acetate <-> ADP + Acetyl phosphate  (cytosol)
   Genes: Av_0490

11. acylphosphatase
   H2O + Acetyl phosphate <-> H+ + Phosphate + Acetate  (cytosol)
   Genes: Av_4481

12. lactoylglutathione lyase
   Reduced glutathione + Methylglyoxal <-> (R)-S-Lactoylglutathione  (cytosol)
   Genes: Av_0139

13. hydroxyacylglutathione hydrolase
   H2O + (R)-S-Lactoylglutathione -> H+ + D-Lactate + Reduced glutathione  (cytosol)
   Genes: Av_0328

Genes: Av_1491, Av_4276, Av_3176, Av_1927, Av_3388, Av_3841, Av_4569, Av_1080, Av_3046, Av_2458, Av_0490, Av_0938, Av_3956, Av_4041, Av_4481, Av_2660, Av_0139, Av_0328, Av_2134, Av_0185, Av_0516, Av_2314, Av_2535